AGORA2 Clostridium perfringens str 13: Bile acid metabolism
Organism: Clostridium perfringens str 13
10 reactions and 8 genes.

1. Glycochenodeoxycholate hydrolysis by bile salt hydrolase (EC 3.5.1.24) (GCDCHOLBHSe)
   glycochenodeoxycholate + H2O → chenodeoxycholate + Glycine + H+  (extracellular space)

2. Glycochenodeoxycholate amidohydrolase (GCDOCHAH)
   glycochenodeoxycholate + H2O ⇌ chenodeoxycholate + Glycine + H+  (cytosol)

3. Glycocholate hydrolysis by bile salt hydrolase (EC 3.5.1.24) (GCHOLBHSe)
   glycocholate + H2O → Cholate + Glycine + H+  (extracellular space)

4. Glycodeoxycholate hydrolysis by bile salt hydrolase (EC 3.5.1.24) (GDCABSHe)
   Glycodeoxycholic Acid + H2O → deoxycholic acid + Glycine + H+  (extracellular space)
   Genes: WP_003463791.1 or WP_011009897.1 or CPE_RS13940 or WP_011010477.1 or WP_011010276.1 or WP_011009622.1 or CPE_RS07095

5. Glycolithocholate hydrolysis by bile salt hydrolase (EC 3.5.1.24) (GLCABSHe)
   glycolithocholate + H2O → lithocholate + Glycine  (extracellular space)

6. rxn03289 (HC01459OR)
   3alpha,7alpha,12alpha,24-Tetrahydroxy-5beta-cholestanoyl-CoA + NAD+ ⇌ 3alpha,7alpha,12alpha-trihydroxy-24-oxo-5beta-cholestan-26-oyl-CoA(4-) + H+ + NADH  (cytosol)
   Genes: CPE_RS11915

7. Taurochenodeoxycholate hydrolysis by bile salt hydrolase (EC 3.5.1.24, EC 3.5.1.74) (TCDCHOLBHSe)
   H2O + taurochenodeoxycholate → chenodeoxycholate + H+ + Taurine  (extracellular space)

8. Taurocholate hydrolysis by bile salt hydrolase (EC 3.5.1.24) (TCHOLBHSe)
   H2O + taurocholate → Cholate + H+ + Taurine  (extracellular space)

9. Taurodeoxycholate hydrolysis by bile salt hydrolase (EC 3.5.1.24) (TDCABSHe)
   H2O + Taurodeoxycholic acid → deoxycholic acid + Taurine  (extracellular space)
   Genes: WP_003463791.1 or CPE_RS13940 or WP_011009897.1 or WP_011010477.1 or WP_011010276.1 or WP_011009622.1 or CPE_RS07095

10. Taurolithocholate hydrolysis by bile salt hydrolase (EC 3.5.1.24) (TLCABSHe)
   taurolithocholate + H2O → lithocholate + Taurine  (extracellular space)